Terpenoid backbone biosynthesis in Clostridium botulinum BKT015925 (part 1 of 5)
Subsystem of Path2Models BMID000000140584, a genome-scale metabolic model of Clostridium botulinum BKT015925. It holds 17 reactions and 2895 genes.
The model assigns no subsystems; reactions are grouped by the KEGG pathway of their KEGG reaction, so a group may be only a fragment of its pathway. Arrows are two-way because the pipeline did not curate directions.

1. Acetyl-CoA:acetyl-CoA C-acetyltransferase (MNXR341_i), EC 2.3.1.16, 2.3.1.9
   CoA + acetoacetyl-CoA(4-) <=> 2 acetyl-CoA(4-)  (intracellular)
   Genes: CbC4_1347 or CbC4_2271 or CbC4_2339

2. 1-Deoxy-D-xylulose-5-phosphate pyruvate-lyase (carboxylating) (MNXR1819_i), EC 2.2.1.7
   H(+) + pyruvate + D-glyceraldehyde 3-phosphate <=> CO(2) + 1-deoxy-D-xylulose 5-phosphate(2-)  (intracellular)
   Genes: CbC4_1261 or MetaCyc_GHKW_1293_MONOMER

3. 1-Deoxy-D-xylulose-5-phosphate isomeroreductase (MNXR1818_i), EC 1.1.1.267
   H(+) + NADPH + 1-deoxy-D-xylulose 5-phosphate(2-) <=> 2-C-methyl-D-erythritol 4-phosphate(2-) + NADP(+)  (intracellular)
   Genes: CbC4_1451 or MetaCyc_GHKW_1483_MONOMER

4. CTP: 2-C-Methyl-D-erythritol 4-phosphate cytidylyltransferase (MNXR3483_i), EC 2.7.7.60
   H(+) + diphosphate(3-) + 4-CDP-2-C-methyl-D-erythritol(2-) <=> H(+) + 2-C-methyl-D-erythritol 4-phosphate(2-) + CTP(3-)  (intracellular)
   Genes: CbC4_0205 or CbC4_0709 or MetaCyc_GHKW_733_MONOMER or MetaCyc_GHKW_227_MONOMER

5. dimethyallyl diphosphate:NADP+ oxidoreductase (MNXR57608_i), EC 1.17.1.2
   Dimethylallyl diphosphate + H2O + NADP(+) <=> H(+) + NADPH + 1-hydroxy-2-methyl-2-(E)-butenyl 4-diphosphate  (intracellular)
   Genes: CbC4_1373 or MetaCyc_GHKW_1405_MONOMER

6. (E)-4-hydroxy-3-methylbut-2-en-1-yl-diphosphate:oxidized ferredoxin oxidoreductase (hydrating) (MNXR57061_i), EC 1.17.7.1
   H(+) + 2-C-methyl-D-erythritol 2,4-cyclic diphosphate(2-) + 2 reduced ferredoxin <=> 2 oxidized ferredoxin + H2O + 1-hydroxy-2-methyl-2-(E)-butenyl 4-diphosphate  (intracellular)
   Genes: CbC4_1449 or MetaCyc_GHKW_1481_MONOMER

7. R08210 (MNXR55241_i), EC 1.17.1.2
   Dimethylallyl diphosphate + H2O + NAD(+) <=> H(+) + NADH(2-) + 1-hydroxy-2-methyl-2-(E)-butenyl 4-diphosphate  (intracellular)
   Genes: CbC4_1373

8. isopentenyl-diphosphate:NAD(P)+ oxidoreductase (MNXR57060_i), EC 1.17.1.2
   H2O + NADP(+) + Isopentenyl diphosphate <=> H(+) + NADPH + 1-hydroxy-2-methyl-2-(E)-butenyl 4-diphosphate  (intracellular)
   Genes: CbC4_1373 or MetaCyc_GHKW_1405_MONOMER

9. isopentenyl-diphosphate:NAD+ oxidoreductase (MNXR55660_i), EC 1.17.1.2
   H2O + NAD(+) + Isopentenyl diphosphate <=> H(+) + NADH(2-) + 1-hydroxy-2-methyl-2-(E)-butenyl 4-diphosphate  (intracellular)
   Genes: CbC4_1373

10. ATP:4-(Cytidine 5'-diphospho)-2-C-methyl-D-erythritol 2-phosphotransferase (MNXR1102_i), EC 2.7.1.148
   H(+) + 4-CDP-2-C-methyl-D-erythritol 2-phosphate + ADP <=> 4-CDP-2-C-methyl-D-erythritol(2-) + ATP  (intracellular)
   Genes: CbC4_2298 or MetaCyc_GHKW_2363_MONOMER

11. 2-Phospho-4-(cytidine 5'-diphospho)-2-C-methyl-D-erythritol CMP-lyase (cyclizing) (MNXR3474_i), EC 4.6.1.12
   4-CDP-2-C-methyl-D-erythritol 2-phosphate <=> 2-C-methyl-D-erythritol 2,4-cyclic diphosphate(2-) + CMP  (intracellular)
   Genes: CbC4_2455 or MetaCyc_GHKW_2520_MONOMER

12. Isopentenyl-diphosphate delta3-delta2-isomerase (MNXR55657_i), EC 5.3.3.2
   Dimethylallyl diphosphate <=> Isopentenyl diphosphate  (intracellular)

13. GPPSYN-RXN (MNXR55238_i), EC 2.5.1.1, 2.5.1.10, 2.5.1.29
   Dimethylallyl diphosphate + Isopentenyl diphosphate <=> Geranyl diphosphate + diphosphate(3-)  (intracellular)
   Genes: CbC4_1260

14. Geranyl-diphosphate:isopentenyl-diphosphate geranyltrans-transferase (MNXR55607_i), EC 2.5.1.1, 2.5.1.10, 2.5.1.29
   Geranyl diphosphate + Isopentenyl diphosphate <=> diphosphate(3-) + Farnesyl diphosphate  (intracellular)
   Genes: CbC4_1260

15. (2E,6E)-farnesyl-diphosphate:isopentenyl-diphosphate cistransferase (adding 8 isopentenyl units) (MNXR55990_i), EC 2.5.1.31
   Farnesyl diphosphate + 8 Isopentenyl diphosphate <=> 8 diphosphate(3-) + Undecaprenyl diphosphate  (intracellular)
   Genes: CbC4_1453 or CbC4_1923 or MetaCyc_GHKW_1956_MONOMER or MetaCyc_GHKW_1485_MONOMER or MetaCyc_GHKW_1485_MONOMER_100 or MetaCyc_GHKW_1485_MONOMER_101 or MetaCyc_GHKW_1485_MONOMER_102 or MetaCyc_GHKW_1485_MONOMER_103 or MetaCyc_GHKW_1485_MONOMER_104 or MetaCyc_GHKW_1485_MONOMER_105 or MetaCyc_GHKW_1485_MONOMER_106 or MetaCyc_GHKW_1485_MONOMER_107 or MetaCyc_GHKW_1485_MONOMER_108 or MetaCyc_GHKW_1485_MONOMER_109 or MetaCyc_GHKW_1485_MONOMER_110 or MetaCyc_GHKW_1485_MONOMER_111 or MetaCyc_GHKW_1485_MONOMER_112 or MetaCyc_GHKW_1485_MONOMER_113 or MetaCyc_GHKW_1485_MONOMER_114 or MetaCyc_GHKW_1485_MONOMER_115 or MetaCyc_GHKW_1485_MONOMER_116 or MetaCyc_GHKW_1485_MONOMER_117 or MetaCyc_GHKW_1485_MONOMER_118 or MetaCyc_GHKW_1485_MONOMER_119 or MetaCyc_GHKW_1485_MONOMER_120 or MetaCyc_GHKW_1485_MONOMER_121 or MetaCyc_GHKW_1485_MONOMER_122 or MetaCyc_GHKW_1485_MONOMER_123 or MetaCyc_GHKW_1485_MONOMER_124 or MetaCyc_GHKW_1485_MONOMER_125 or MetaCyc_GHKW_1485_MONOMER_126 or MetaCyc_GHKW_1485_MONOMER_127 or MetaCyc_GHKW_1485_MONOMER_128 or MetaCyc_GHKW_1485_MONOMER_129 or MetaCyc_GHKW_1485_MONOMER_130 or MetaCyc_GHKW_1485_MONOMER_131 or MetaCyc_GHKW_1485_MONOMER_132 or MetaCyc_GHKW_1485_MONOMER_133 or MetaCyc_GHKW_1485_MONOMER_134 or MetaCyc_GHKW_1485_MONOMER_135 or MetaCyc_GHKW_1485_MONOMER_136 or MetaCyc_GHKW_1485_MONOMER_137 or MetaCyc_GHKW_1485_MONOMER_138 or MetaCyc_GHKW_1485_MONOMER_139 or MetaCyc_GHKW_1485_MONOMER_140 or MetaCyc_GHKW_1485_MONOMER_141 or MetaCyc_GHKW_1485_MONOMER_142 or MetaCyc_GHKW_1485_MONOMER_143 or MetaCyc_GHKW_1485_MONOMER_144 or MetaCyc_GHKW_1485_MONOMER_145 or MetaCyc_GHKW_1485_MONOMER_146 or MetaCyc_GHKW_1485_MONOMER_147 or MetaCyc_GHKW_1485_MONOMER_148 or MetaCyc_GHKW_1485_MONOMER_149 or MetaCyc_GHKW_1485_MONOMER_150 or MetaCyc_GHKW_1485_MONOMER_151 or MetaCyc_GHKW_1485_MONOMER_152 or MetaCyc_GHKW_1485_MONOMER_153 or MetaCyc_GHKW_1485_MONOMER_154 or MetaCyc_GHKW_1485_MONOMER_155 or MetaCyc_GHKW_1485_MONOMER_156 or MetaCyc_GHKW_1485_MONOMER_157 or MetaCyc_GHKW_1485_MONOMER_158 or MetaCyc_GHKW_1485_MONOMER_159 or MetaCyc_GHKW_1485_MONOMER_160 or MetaCyc_GHKW_1485_MONOMER_161 or MetaCyc_GHKW_1485_MONOMER_162 or MetaCyc_GHKW_1485_MONOMER_163 or MetaCyc_GHKW_1485_MONOMER_164 or MetaCyc_GHKW_1485_MONOMER_165 or MetaCyc_GHKW_1485_MONOMER_166 or MetaCyc_GHKW_1485_MONOMER_167 or MetaCyc_GHKW_1485_MONOMER_168 or MetaCyc_GHKW_1485_MONOMER_169 or MetaCyc_GHKW_1485_MONOMER_170 or MetaCyc_GHKW_1485_MONOMER_171 or MetaCyc_GHKW_1485_MONOMER_172 or MetaCyc_GHKW_1485_MONOMER_173 or MetaCyc_GHKW_1485_MONOMER_174 or MetaCyc_GHKW_1485_MONOMER_175 or MetaCyc_GHKW_1485_MONOMER_176 or MetaCyc_GHKW_1485_MONOMER_177 or MetaCyc_GHKW_1485_MONOMER_178 or MetaCyc_GHKW_1485_MONOMER_179 or MetaCyc_GHKW_1485_MONOMER_180 or MetaCyc_GHKW_1485_MONOMER_181 or MetaCyc_GHKW_1485_MONOMER_182 or MetaCyc_GHKW_1485_MONOMER_183 or MetaCyc_GHKW_1485_MONOMER_184 or MetaCyc_GHKW_1485_MONOMER_185 or MetaCyc_GHKW_1485_MONOMER_186 or MetaCyc_GHKW_1485_MONOMER_187 or MetaCyc_GHKW_1485_MONOMER_188 or MetaCyc_GHKW_1485_MONOMER_189 or MetaCyc_GHKW_1485_MONOMER_190 or MetaCyc_GHKW_1485_MONOMER_191 or MetaCyc_GHKW_1485_MONOMER_192 or MetaCyc_GHKW_1485_MONOMER_193 or MetaCyc_GHKW_1485_MONOMER_194 or MetaCyc_GHKW_1485_MONOMER_195 or MetaCyc_GHKW_1485_MONOMER_196 or MetaCyc_GHKW_1485_MONOMER_197 or MetaCyc_GHKW_1485_MONOMER_198 or MetaCyc_GHKW_1485_MONOMER_199 or MetaCyc_GHKW_1485_MONOMER_200 or MetaCyc_GHKW_1485_MONOMER_201 or MetaCyc_GHKW_1485_MONOMER_202 or MetaCyc_GHKW_1485_MONOMER_203 or MetaCyc_GHKW_1485_MONOMER_204 or MetaCyc_GHKW_1485_MONOMER_205 or MetaCyc_GHKW_1485_MONOMER_206 or MetaCyc_GHKW_1485_MONOMER_207 or MetaCyc_GHKW_1485_MONOMER_208 or MetaCyc_GHKW_1485_MONOMER_209 or MetaCyc_GHKW_1485_MONOMER_210 or MetaCyc_GHKW_1485_MONOMER_211 or MetaCyc_GHKW_1485_MONOMER_212 or MetaCyc_GHKW_1485_MONOMER_213 or MetaCyc_GHKW_1485_MONOMER_214 or MetaCyc_GHKW_1485_MONOMER_215 or MetaCyc_GHKW_1485_MONOMER_216 or MetaCyc_GHKW_1485_MONOMER_217 or MetaCyc_GHKW_1485_MONOMER_218 or MetaCyc_GHKW_1485_MONOMER_219 or MetaCyc_GHKW_1485_MONOMER_220 or MetaCyc_GHKW_1485_MONOMER_221 or MetaCyc_GHKW_1485_MONOMER_222 or MetaCyc_GHKW_1485_MONOMER_223 or MetaCyc_GHKW_1485_MONOMER_224 or MetaCyc_GHKW_1485_MONOMER_225 or MetaCyc_GHKW_1485_MONOMER_226 or MetaCyc_GHKW_1485_MONOMER_227 or MetaCyc_GHKW_1485_MONOMER_228 or MetaCyc_GHKW_1485_MONOMER_229 or MetaCyc_GHKW_1485_MONOMER_230 or MetaCyc_GHKW_1485_MONOMER_231 or MetaCyc_GHKW_1485_MONOMER_232 or MetaCyc_GHKW_1485_MONOMER_233 or MetaCyc_GHKW_1485_MONOMER_234 or MetaCyc_GHKW_1485_MONOMER_235 or MetaCyc_GHKW_1485_MONOMER_236 or MetaCyc_GHKW_1485_MONOMER_237 or MetaCyc_GHKW_1485_MONOMER_238 or MetaCyc_GHKW_1485_MONOMER_239 or MetaCyc_GHKW_1485_MONOMER_240 or MetaCyc_GHKW_1485_MONOMER_241 or MetaCyc_GHKW_1485_MONOMER_242 or MetaCyc_GHKW_1485_MONOMER_243 or MetaCyc_GHKW_1485_MONOMER_244 or MetaCyc_GHKW_1485_MONOMER_245 or MetaCyc_GHKW_1485_MONOMER_246 or MetaCyc_GHKW_1485_MONOMER_247 or MetaCyc_GHKW_1485_MONOMER_248 or MetaCyc_GHKW_1485_MONOMER_249 or MetaCyc_GHKW_1485_MONOMER_250 or MetaCyc_GHKW_1485_MONOMER_251 or MetaCyc_GHKW_1485_MONOMER_252 or MetaCyc_GHKW_1485_MONOMER_253 or MetaCyc_GHKW_1485_MONOMER_254 or MetaCyc_GHKW_1485_MONOMER_255 or MetaCyc_GHKW_1485_MONOMER_256 or MetaCyc_GHKW_1485_MONOMER_257 or MetaCyc_GHKW_1485_MONOMER_258 or MetaCyc_GHKW_1485_MONOMER_259 or MetaCyc_GHKW_1485_MONOMER_260 or MetaCyc_GHKW_1485_MONOMER_261 or MetaCyc_GHKW_1485_MONOMER_262 or MetaCyc_GHKW_1485_MONOMER_263 or MetaCyc_GHKW_1485_MONOMER_264 or MetaCyc_GHKW_1485_MONOMER_265 or MetaCyc_GHKW_1485_MONOMER_266 or MetaCyc_GHKW_1485_MONOMER_267 or MetaCyc_GHKW_1485_MONOMER_268 or MetaCyc_GHKW_1485_MONOMER_269 or MetaCyc_GHKW_1485_MONOMER_270 or MetaCyc_GHKW_1485_MONOMER_271 or MetaCyc_GHKW_1485_MONOMER_272 or MetaCyc_GHKW_1485_MONOMER_273 or MetaCyc_GHKW_1485_MONOMER_274 or MetaCyc_GHKW_1485_MONOMER_275 or MetaCyc_GHKW_1485_MONOMER_276 or MetaCyc_GHKW_1485_MONOMER_277 or MetaCyc_GHKW_1485_MONOMER_278 or MetaCyc_GHKW_1485_MONOMER_279 or MetaCyc_GHKW_1485_MONOMER_280 or MetaCyc_GHKW_1485_MONOMER_281 or MetaCyc_GHKW_1485_MONOMER_282 or MetaCyc_GHKW_1485_MONOMER_283 or MetaCyc_GHKW_1485_MONOMER_284 or MetaCyc_GHKW_1485_MONOMER_285 or MetaCyc_GHKW_1485_MONOMER_286 or MetaCyc_GHKW_1485_MONOMER_287 or MetaCyc_GHKW_1485_MONOMER_288 or MetaCyc_GHKW_1485_MONOMER_289 or MetaCyc_GHKW_1485_MONOMER_290 or MetaCyc_GHKW_1485_MONOMER_291 or MetaCyc_GHKW_1485_MONOMER_292 or MetaCyc_GHKW_1485_MONOMER_293 or MetaCyc_GHKW_1485_MONOMER_294 or MetaCyc_GHKW_1485_MONOMER_295 or MetaCyc_GHKW_1485_MONOMER_296 or MetaCyc_GHKW_1485_MONOMER_297 or MetaCyc_GHKW_1485_MONOMER_298 or MetaCyc_GHKW_1485_MONOMER_299 or MetaCyc_GHKW_1485_MONOMER_300 or MetaCyc_GHKW_1485_MONOMER_301 or MetaCyc_GHKW_1485_MONOMER_302 or MetaCyc_GHKW_1485_MONOMER_303 or MetaCyc_GHKW_1485_MONOMER_304 or MetaCyc_GHKW_1485_MONOMER_305 or MetaCyc_GHKW_1485_MONOMER_306 or MetaCyc_GHKW_1485_MONOMER_307 or MetaCyc_GHKW_1485_MONOMER_308 or MetaCyc_GHKW_1485_MONOMER_309 or MetaCyc_GHKW_1485_MONOMER_310 or MetaCyc_GHKW_1485_MONOMER_311 or MetaCyc_GHKW_1485_MONOMER_312 or MetaCyc_GHKW_1485_MONOMER_313 or MetaCyc_GHKW_1485_MONOMER_314 or MetaCyc_GHKW_1485_MONOMER_315 or MetaCyc_GHKW_1485_MONOMER_316 or MetaCyc_GHKW_1485_MONOMER_317 or MetaCyc_GHKW_1485_MONOMER_318 or MetaCyc_GHKW_1485_MONOMER_319 or MetaCyc_GHKW_1485_MONOMER_320 or MetaCyc_GHKW_1485_MONOMER_321 or MetaCyc_GHKW_1485_MONOMER_322 or MetaCyc_GHKW_1485_MONOMER_323 or MetaCyc_GHKW_1485_MONOMER_324 or MetaCyc_GHKW_1485_MONOMER_325 or MetaCyc_GHKW_1485_MONOMER_326 or MetaCyc_GHKW_1485_MONOMER_327 or MetaCyc_GHKW_1485_MONOMER_328 or MetaCyc_GHKW_1485_MONOMER_329 or MetaCyc_GHKW_1485_MONOMER_330 or MetaCyc_GHKW_1485_MONOMER_331 or MetaCyc_GHKW_1485_MONOMER_332 or MetaCyc_GHKW_1485_MONOMER_333 or MetaCyc_GHKW_1485_MONOMER_334 or MetaCyc_GHKW_1485_MONOMER_335 or MetaCyc_GHKW_1485_MONOMER_336 or MetaCyc_GHKW_1485_MONOMER_337 or MetaCyc_GHKW_1485_MONOMER_338 or MetaCyc_GHKW_1485_MONOMER_339 or MetaCyc_GHKW_1485_MONOMER_340 or MetaCyc_GHKW_1485_MONOMER_341 or MetaCyc_GHKW_1485_MONOMER_342 or MetaCyc_GHKW_1485_MONOMER_343 or MetaCyc_GHKW_1485_MONOMER_344 or MetaCyc_GHKW_1485_MONOMER_345 or MetaCyc_GHKW_1485_MONOMER_346 or MetaCyc_GHKW_1485_MONOMER_347 or MetaCyc_GHKW_1485_MONOMER_348 or MetaCyc_GHKW_1485_MONOMER_349 or MetaCyc_GHKW_1485_MONOMER_350 or MetaCyc_GHKW_1485_MONOMER_351 or MetaCyc_GHKW_1485_MONOMER_352 or MetaCyc_GHKW_1485_MONOMER_353 or MetaCyc_GHKW_1485_MONOMER_354 or MetaCyc_GHKW_1485_MONOMER_355 or MetaCyc_GHKW_1485_MONOMER_356 or MetaCyc_GHKW_1485_MONOMER_357 or MetaCyc_GHKW_1485_MONOMER_358 or MetaCyc_GHKW_1485_MONOMER_359 or MetaCyc_GHKW_1485_MONOMER_360 or MetaCyc_GHKW_1485_MONOMER_361 or MetaCyc_GHKW_1485_MONOMER_362 or MetaCyc_GHKW_1485_MONOMER_363 or MetaCyc_GHKW_1485_MONOMER_364 or MetaCyc_GHKW_1485_MONOMER_365 or MetaCyc_GHKW_1485_MONOMER_366 or MetaCyc_GHKW_1485_MONOMER_367 or MetaCyc_GHKW_1485_MONOMER_368 or MetaCyc_GHKW_1485_MONOMER_369 or MetaCyc_GHKW_1485_MONOMER_370 or MetaCyc_GHKW_1485_MONOMER_371 or MetaCyc_GHKW_1485_MONOMER_372 or MetaCyc_GHKW_1485_MONOMER_373 or MetaCyc_GHKW_1485_MONOMER_374 or MetaCyc_GHKW_1485_MONOMER_375 or MetaCyc_GHKW_1485_MONOMER_376 or MetaCyc_GHKW_1485_MONOMER_377 or MetaCyc_GHKW_1485_MONOMER_378 or MetaCyc_GHKW_1485_MONOMER_379 or MetaCyc_GHKW_1485_MONOMER_380 or MetaCyc_GHKW_1485_MONOMER_381 or MetaCyc_GHKW_1485_MONOMER_382 or MetaCyc_GHKW_1485_MONOMER_383 or MetaCyc_GHKW_1485_MONOMER_384 or MetaCyc_GHKW_1485_MONOMER_385 or MetaCyc_GHKW_1485_MONOMER_386 or MetaCyc_GHKW_1485_MONOMER_387 or MetaCyc_GHKW_1485_MONOMER_388 or MetaCyc_GHKW_1485_MONOMER_389 or MetaCyc_GHKW_1485_MONOMER_390 or MetaCyc_GHKW_1485_MONOMER_391 or MetaCyc_GHKW_1485_MONOMER_392 or MetaCyc_GHKW_1485_MONOMER_393 or MetaCyc_GHKW_1485_MONOMER_394 or MetaCyc_GHKW_1485_MONOMER_395 or MetaCyc_GHKW_1485_MONOMER_396 or MetaCyc_GHKW_1485_MONOMER_397 or MetaCyc_GHKW_1485_MONOMER_398 or MetaCyc_GHKW_1485_MONOMER_399 or MetaCyc_GHKW_1485_MONOMER_400 or MetaCyc_GHKW_1485_MONOMER_401 or MetaCyc_GHKW_1485_MONOMER_402 or MetaCyc_GHKW_1485_MONOMER_403 or MetaCyc_GHKW_1485_MONOMER_404 or MetaCyc_GHKW_1485_MONOMER_405 or MetaCyc_GHKW_1485_MONOMER_406 or MetaCyc_GHKW_1485_MONOMER_407 or MetaCyc_GHKW_1485_MONOMER_408 or MetaCyc_GHKW_1485_MONOMER_409 or MetaCyc_GHKW_1485_MONOMER_410 or MetaCyc_GHKW_1485_MONOMER_411 or MetaCyc_GHKW_1485_MONOMER_412 or MetaCyc_GHKW_1485_MONOMER_413 or MetaCyc_GHKW_1485_MONOMER_414 or MetaCyc_GHKW_1485_MONOMER_415 or MetaCyc_GHKW_1485_MONOMER_416 or MetaCyc_GHKW_1485_MONOMER_417 or MetaCyc_GHKW_1485_MONOMER_418 or MetaCyc_GHKW_1485_MONOMER_419 or MetaCyc_GHKW_1485_MONOMER_420 or MetaCyc_GHKW_1485_MONOMER_421 or MetaCyc_GHKW_1485_MONOMER_422 or MetaCyc_GHKW_1485_MONOMER_423 or MetaCyc_GHKW_1485_MONOMER_424 or MetaCyc_GHKW_1485_MONOMER_425 or MetaCyc_GHKW_1485_MONOMER_426 or MetaCyc_GHKW_1485_MONOMER_427 or MetaCyc_GHKW_1485_MONOMER_428 or MetaCyc_GHKW_1485_MONOMER_429 or MetaCyc_GHKW_1485_MONOMER_430 or MetaCyc_GHKW_1485_MONOMER_431 or MetaCyc_GHKW_1485_MONOMER_432 or MetaCyc_GHKW_1485_MONOMER_433 or MetaCyc_GHKW_1485_MONOMER_434 or MetaCyc_GHKW_1485_MONOMER_435 or MetaCyc_GHKW_1485_MONOMER_436 or MetaCyc_GHKW_1485_MONOMER_437 or MetaCyc_GHKW_1485_MONOMER_438 or MetaCyc_GHKW_1485_MONOMER_439 or MetaCyc_GHKW_1485_MONOMER_440 or MetaCyc_GHKW_1485_MONOMER_441 or MetaCyc_GHKW_1485_MONOMER_442 or MetaCyc_GHKW_1485_MONOMER_443 or MetaCyc_GHKW_1485_MONOMER_444 or MetaCyc_GHKW_1485_MONOMER_445 or MetaCyc_GHKW_1485_MONOMER_446 or MetaCyc_GHKW_1485_MONOMER_447 or MetaCyc_GHKW_1485_MONOMER_448 or MetaCyc_GHKW_1485_MONOMER_449 or MetaCyc_GHKW_1485_MONOMER_450 or MetaCyc_GHKW_1485_MONOMER_451 or MetaCyc_GHKW_1485_MONOMER_452 or MetaCyc_GHKW_1485_MONOMER_453 or MetaCyc_GHKW_1485_MONOMER_454 or MetaCyc_GHKW_1485_MONOMER_455 or MetaCyc_GHKW_1485_MONOMER_456 or MetaCyc_GHKW_1485_MONOMER_457 or MetaCyc_GHKW_1485_MONOMER_458 or MetaCyc_GHKW_1485_MONOMER_459 or MetaCyc_GHKW_1485_MONOMER_460 or MetaCyc_GHKW_1485_MONOMER_461 or MetaCyc_GHKW_1485_MONOMER_462 or MetaCyc_GHKW_1485_MONOMER_463 or MetaCyc_GHKW_1485_MONOMER_464 or MetaCyc_GHKW_1485_MONOMER_465 or MetaCyc_GHKW_1485_MONOMER_466 or MetaCyc_GHKW_1485_MONOMER_467 or MetaCyc_GHKW_1485_MONOMER_468 or MetaCyc_GHKW_1485_MONOMER_469 or MetaCyc_GHKW_1485_MONOMER_470 or MetaCyc_GHKW_1485_MONOMER_471 or MetaCyc_GHKW_1485_MONOMER_472 or MetaCyc_GHKW_1485_MONOMER_473 or MetaCyc_GHKW_1485_MONOMER_474 or MetaCyc_GHKW_1485_MONOMER_475 or MetaCyc_GHKW_1485_MONOMER_476 or MetaCyc_GHKW_1485_MONOMER_477 or MetaCyc_GHKW_1485_MONOMER_478 or MetaCyc_GHKW_1485_MONOMER_479 or MetaCyc_GHKW_1485_MONOMER_480 or MetaCyc_GHKW_1485_MONOMER_481 or MetaCyc_GHKW_1485_MONOMER_482 or MetaCyc_GHKW_1485_MONOMER_483 or MetaCyc_GHKW_1485_MONOMER_484 or MetaCyc_GHKW_1485_MONOMER_485 or MetaCyc_GHKW_1485_MONOMER_486 or MetaCyc_GHKW_1485_MONOMER_487 or MetaCyc_GHKW_1485_MONOMER_488 or MetaCyc_GHKW_1485_MONOMER_489 or MetaCyc_GHKW_1485_MONOMER_490 or MetaCyc_GHKW_1485_MONOMER_491 or MetaCyc_GHKW_1485_MONOMER_492 or MetaCyc_GHKW_1485_MONOMER_493 or MetaCyc_GHKW_1485_MONOMER_494 or MetaCyc_GHKW_1485_MONOMER_495 or MetaCyc_GHKW_1485_MONOMER_496 or MetaCyc_GHKW_1485_MONOMER_497 or MetaCyc_GHKW_1485_MONOMER_498 or MetaCyc_GHKW_1485_MONOMER_499 or MetaCyc_GHKW_1485_MONOMER_500 or MetaCyc_GHKW_1485_MONOMER_501 or MetaCyc_GHKW_1485_MONOMER_502 or MetaCyc_GHKW_1485_MONOMER_503 or MetaCyc_GHKW_1485_MONOMER_504 or MetaCyc_GHKW_1485_MONOMER_505 or MetaCyc_GHKW_1485_MONOMER_506 or MetaCyc_GHKW_1485_MONOMER_507 or MetaCyc_GHKW_1485_MONOMER_508 or MetaCyc_GHKW_1485_MONOMER_509 or MetaCyc_GHKW_1485_MONOMER_510 or MetaCyc_GHKW_1485_MONOMER_511 or MetaCyc_GHKW_1485_MONOMER_512 or MetaCyc_GHKW_1485_MONOMER_513 or MetaCyc_GHKW_1485_MONOMER_514 or MetaCyc_GHKW_1485_MONOMER_515 or MetaCyc_GHKW_1485_MONOMER_516 or MetaCyc_GHKW_1485_MONOMER_517 or MetaCyc_GHKW_1485_MONOMER_518 or MetaCyc_GHKW_1485_MONOMER_519 or MetaCyc_GHKW_1485_MONOMER_520 or MetaCyc_GHKW_1485_MONOMER_521 or MetaCyc_GHKW_1485_MONOMER_522 or MetaCyc_GHKW_1485_MONOMER_523 or MetaCyc_GHKW_1485_MONOMER_524 or MetaCyc_GHKW_1485_MONOMER_525 or MetaCyc_GHKW_1485_MONOMER_526 or MetaCyc_GHKW_1485_MONOMER_527 or MetaCyc_GHKW_1485_MONOMER_528 or MetaCyc_GHKW_1485_MONOMER_529 or MetaCyc_GHKW_1485_MONOMER_530 or MetaCyc_GHKW_1485_MONOMER_531 or MetaCyc_GHKW_1485_MONOMER_532 or MetaCyc_GHKW_1485_MONOMER_533 or MetaCyc_GHKW_1485_MONOMER_534 or MetaCyc_GHKW_1485_MONOMER_535 or MetaCyc_GHKW_1485_MONOMER_536 or MetaCyc_GHKW_1485_MONOMER_537 or MetaCyc_GHKW_1485_MONOMER_538 or MetaCyc_GHKW_1485_MONOMER_539 or MetaCyc_GHKW_1485_MONOMER_540 or MetaCyc_GHKW_1485_MONOMER_541 or MetaCyc_GHKW_1485_MONOMER_542 or MetaCyc_GHKW_1485_MONOMER_543 or MetaCyc_GHKW_1485_MONOMER_544 or MetaCyc_GHKW_1485_MONOMER_545 or MetaCyc_GHKW_1485_MONOMER_546 or MetaCyc_GHKW_1485_MONOMER_547 or MetaCyc_GHKW_1485_MONOMER_548 or MetaCyc_GHKW_1485_MONOMER_549 or MetaCyc_GHKW_1485_MONOMER_550 or MetaCyc_GHKW_1485_MONOMER_551 or MetaCyc_GHKW_1485_MONOMER_552 or MetaCyc_GHKW_1485_MONOMER_553 or MetaCyc_GHKW_1485_MONOMER_554 or MetaCyc_GHKW_1485_MONOMER_555 or MetaCyc_GHKW_1485_MONOMER_556 or MetaCyc_GHKW_1485_MONOMER_557 or MetaCyc_GHKW_1485_MONOMER_558 or MetaCyc_GHKW_1485_MONOMER_559 or MetaCyc_GHKW_1485_MONOMER_560 or MetaCyc_GHKW_1485_MONOMER_561 or MetaCyc_GHKW_1485_MONOMER_562 or MetaCyc_GHKW_1485_MONOMER_563 or MetaCyc_GHKW_1485_MONOMER_564 or MetaCyc_GHKW_1485_MONOMER_565 or MetaCyc_GHKW_1485_MONOMER_566 or MetaCyc_GHKW_1485_MONOMER_567 or MetaCyc_GHKW_1485_MONOMER_568 or MetaCyc_GHKW_1485_MONOMER_569 or MetaCyc_GHKW_1485_MONOMER_570 or MetaCyc_GHKW_1485_MONOMER_571 or MetaCyc_GHKW_1485_MONOMER_572 or MetaCyc_GHKW_1485_MONOMER_573 or MetaCyc_GHKW_1485_MONOMER_574 or MetaCyc_GHKW_1485_MONOMER_575 or MetaCyc_GHKW_1485_MONOMER_576 or MetaCyc_GHKW_1485_MONOMER_577 or MetaCyc_GHKW_1485_MONOMER_578 or MetaCyc_GHKW_1485_MONOMER_579 or MetaCyc_GHKW_1485_MONOMER_580 or MetaCyc_GHKW_1485_MONOMER_581 or MetaCyc_GHKW_1485_MONOMER_582 or MetaCyc_GHKW_1485_MONOMER_583 or MetaCyc_GHKW_1485_MONOMER_584 or MetaCyc_GHKW_1485_MONOMER_585 or MetaCyc_GHKW_1485_MONOMER_586 or MetaCyc_GHKW_1485_MONOMER_587 or MetaCyc_GHKW_1485_MONOMER_588 or MetaCyc_GHKW_1485_MONOMER_589 or MetaCyc_GHKW_1485_MONOMER_590 or MetaCyc_GHKW_1485_MONOMER_591 or MetaCyc_GHKW_1485_MONOMER_592 or MetaCyc_GHKW_1485_MONOMER_593 or MetaCyc_GHKW_1485_MONOMER_594 or MetaCyc_GHKW_1485_MONOMER_595 or MetaCyc_GHKW_1485_MONOMER_596 or MetaCyc_GHKW_1485_MONOMER_597 or MetaCyc_GHKW_1485_MONOMER_598 or MetaCyc_GHKW_1485_MONOMER_599 or MetaCyc_GHKW_1485_MONOMER_600 or MetaCyc_GHKW_1485_MONOMER_601 or MetaCyc_GHKW_1485_MONOMER_602 or MetaCyc_GHKW_1485_MONOMER_603 or MetaCyc_GHKW_1485_MONOMER_604 or MetaCyc_GHKW_1485_MONOMER_605 or MetaCyc_GHKW_1485_MONOMER_606 or MetaCyc_GHKW_1485_MONOMER_607 or MetaCyc_GHKW_1485_MONOMER_608 or MetaCyc_GHKW_1485_MONOMER_609 or MetaCyc_GHKW_1485_MONOMER_610 or MetaCyc_GHKW_1485_MONOMER_611 or MetaCyc_GHKW_1485_MONOMER_612 or MetaCyc_GHKW_1485_MONOMER_613 or MetaCyc_GHKW_1485_MONOMER_614 or MetaCyc_GHKW_1485_MONOMER_615 or MetaCyc_GHKW_1485_MONOMER_616 or MetaCyc_GHKW_1485_MONOMER_617 or MetaCyc_GHKW_1485_MONOMER_618 or MetaCyc_GHKW_1485_MONOMER_619 or MetaCyc_GHKW_1485_MONOMER_620 or MetaCyc_GHKW_1485_MONOMER_621 or MetaCyc_GHKW_1485_MONOMER_622 or MetaCyc_GHKW_1485_MONOMER_623 or MetaCyc_GHKW_1485_MONOMER_624 or MetaCyc_GHKW_1485_MONOMER_625 or MetaCyc_GHKW_1485_MONOMER_626 or MetaCyc_GHKW_1485_MONOMER_627 or MetaCyc_GHKW_1485_MONOMER_628 or MetaCyc_GHKW_1485_MONOMER_629 or MetaCyc_GHKW_1485_MONOMER_630 or MetaCyc_GHKW_1485_MONOMER_631 or MetaCyc_GHKW_1485_MONOMER_632 or MetaCyc_GHKW_1485_MONOMER_633 or MetaCyc_GHKW_1485_MONOMER_634 or MetaCyc_GHKW_1485_MONOMER_635 or MetaCyc_GHKW_1485_MONOMER_636 or MetaCyc_GHKW_1485_MONOMER_637 or MetaCyc_GHKW_1485_MONOMER_638 or MetaCyc_GHKW_1485_MONOMER_639 or MetaCyc_GHKW_1485_MONOMER_640 or MetaCyc_GHKW_1485_MONOMER_641 or MetaCyc_GHKW_1485_MONOMER_642 or MetaCyc_GHKW_1485_MONOMER_643 or MetaCyc_GHKW_1485_MONOMER_644 or MetaCyc_GHKW_1485_MONOMER_645 or MetaCyc_GHKW_1485_MONOMER_646 or MetaCyc_GHKW_1485_MONOMER_647 or MetaCyc_GHKW_1485_MONOMER_648 or MetaCyc_GHKW_1485_MONOMER_649 or MetaCyc_GHKW_1485_MONOMER_650 or MetaCyc_GHKW_1485_MONOMER_651 or MetaCyc_GHKW_1485_MONOMER_652 or MetaCyc_GHKW_1485_MONOMER_653 or MetaCyc_GHKW_1485_MONOMER_654 or MetaCyc_GHKW_1485_MONOMER_655 or MetaCyc_GHKW_1485_MONOMER_656 or MetaCyc_GHKW_1485_MONOMER_657 or MetaCyc_GHKW_1485_MONOMER_658 or MetaCyc_GHKW_1485_MONOMER_659 or MetaCyc_GHKW_1485_MONOMER_660 or MetaCyc_GHKW_1485_MONOMER_661 or MetaCyc_GHKW_1485_MONOMER_662 or MetaCyc_GHKW_1485_MONOMER_663 or MetaCyc_GHKW_1485_MONOMER_664 or MetaCyc_GHKW_1485_MONOMER_665 or MetaCyc_GHKW_1485_MONOMER_666 or MetaCyc_GHKW_1485_MONOMER_667 or MetaCyc_GHKW_1485_MONOMER_668 or MetaCyc_GHKW_1485_MONOMER_669 or MetaCyc_GHKW_1485_MONOMER_670 or MetaCyc_GHKW_1485_MONOMER_671 or MetaCyc_GHKW_1485_MONOMER_672 or MetaCyc_GHKW_1485_MONOMER_673 or MetaCyc_GHKW_1485_MONOMER_674 or MetaCyc_GHKW_1485_MONOMER_675 or MetaCyc_GHKW_1485_MONOMER_676 or MetaCyc_GHKW_1485_MONOMER_677 or MetaCyc_GHKW_1485_MONOMER_678 or MetaCyc_GHKW_1485_MONOMER_679 or MetaCyc_GHKW_1485_MONOMER_680 or MetaCyc_GHKW_1485_MONOMER_681 or MetaCyc_GHKW_1485_MONOMER_682 or MetaCyc_GHKW_1485_MONOMER_683 or MetaCyc_GHKW_1485_MONOMER_684 or MetaCyc_GHKW_1485_MONOMER_685 or MetaCyc_GHKW_1485_MONOMER_686 or MetaCyc_GHKW_1485_MONOMER_687 or MetaCyc_GHKW_1485_MONOMER_688 or MetaCyc_GHKW_1485_MONOMER_689 or MetaCyc_GHKW_1485_MONOMER_690 or MetaCyc_GHKW_1485_MONOMER_691 or MetaCyc_GHKW_1485_MONOMER_692 or MetaCyc_GHKW_1485_MONOMER_693 or MetaCyc_GHKW_1485_MONOMER_694